Carbapenem biosynthesis - Bifidobacterium bifidum PRL2010
KEGG pathway bbp00332
Organism: Bifidobacterium bifidum PRL2010 (Prokaryotes > Bacteria > Actinomycetota > Bifidobacterium)
The steps and any description are KEGG's general ones. This genome's genes are matched to them by orthology.
Class: Metabolism > Biosynthesis of other secondary metabolites

## Reactions
L-Glutamate => L-Glutamyl 5-phosphate. ATP + L-Glutamate <=> ADP + L-Glutamyl 5-phosphate (R00239, EC 2.7.2.11). Catalysed by glutamate 5-kinase: proB (BBPR_0256).
L-Glutamyl 5-phosphate => L-Glutamate 5-semialdehyde. L-Glutamate 5-semialdehyde + Orthophosphate + NADP+ <=> L-Glutamyl 5-phosphate + NADPH + H+ (R03313, EC 1.2.1.41). Catalysed by glutamate-5-semialdehyde dehydrogenase: proA (BBPR_1129).
